LYSINE METABOLISM in an organism or community that the file does not name
Subsystem of reduced_model_S37 (LewisLabUCSD/iCHO3K), a genome-scale metabolic model of an organism or community that the file does not name. It holds 21 reactions and 49 genes.

reaction | equation | compartment | EC | gene rule | PMID
Delta-1-Piperideine-6-carboxylate dehydrogenase | h2o + nicotinamide adenine dinucleotide + 2,3,4,5-tetrahydropyridine-2-carboxylate ⇌ 2 proton + nicotinamide adenine dinucleotide - reduced + l 2 aminoadipate 6 semialdehyde c6h11no3 | cytosol | - | Aldh7a1 | -
AAPSAS | proton + h2o + 2,3,4,5-tetrahydropyridine-2-carboxylate ⇌ l 2 aminoadipate 6 semialdehyde c6h11no3 | cytosol | - | Aldh7a1 | -
L-2-Aminoadipate-6-semialdehyde:NAD+ 6-oxidoreductase Lysine degradation EC:1.2.1.31 | h2o + nicotinamide adenine dinucleotide + l 2 aminoadipate 6 semialdehyde c6h11no3 ⇌ 2 proton + nicotinamide adenine dinucleotide - reduced + l 2 aminoadipate c6h10no4 | cytosol | 1.2.1.31 | Aldh7a1 | -
L-2-aminoadipate shuttle (cytosol/mitochondria) | 2-oxoglutarate [mitochondrion] + l 2 aminoadipate c6h10no4 [cytosol] ⇌ 2-oxoglutarate [cytosol] + l 2 aminoadipate c6h10no4 [mitochondrion] | several | - | Slc25a21 | -
2-aminoadipate transaminase | 2-oxoglutarate + l 2 aminoadipate c6h10no4 ⇌ l-glutamate(1-) + 2 oxoadipate c6h6o5 | mitochondrion | 2.6.1.39 | Aadat | -
2-Oxoadipate:lipoamde 2-oxidoreductase(decarboxylating and acceptor-succinylating) (mitochondria) | coenzyme a + nicotinamide adenine dinucleotide + 2 oxoadipate c6h6o5 → nicotinamide adenine dinucleotide - reduced + co2 + glutaryl coenzyme a | mitochondrion | 1.2.1.52, 1.2.4.2, 1.8.1.4 | (Ogdh and Dlst and Dld) or (Ogdhl and Dlst and Dld) or (Dhtkd1 and Dlst and Dld) | -
N6-(L-1,3-Dicarboxypropyl)-L-lysine:NAD+ oxidoreductase; N6-(L-1,3-Dicarboxypropyl)-L-lysine:NAD+ oxidoreductase (L-glutamate-forming) Lysine degradation EC:1.5.1.9 | h2o + nicotinamide adenine dinucleotide + l-saccharopinate(1-) ⇌ proton + l-glutamate(1-) + nicotinamide adenine dinucleotide - reduced + l 2 aminoadipate 6 semialdehyde c6h11no3 | mitochondrion | 1.5.1.9 | Sccpdh or Aass | -
L-aminoadipate-semialdehyde dehydrogenase (NADH), mitochondrial | h2o + nicotinamide adenine dinucleotide + l 2 aminoadipate 6 semialdehyde c6h11no3 → 2 proton + nicotinamide adenine dinucleotide - reduced + l 2 aminoadipate c6h10no4 | mitochondrion | 1.2.1.31 | Aldh7a1 | -
4-Trimethylammoniobutanoate,2-oxoglutarate:oxygen oxidoreductase (3-hydroxylating) | o2 + 2-oxoglutarate + 4-trimethylammoniobutanoate → co2 + succinate + l-carnitine | cytosol | 1.14.11.1 | Bbox1 | -
Protein Lysine, 2-Oxoglutarate:Oxygen Oxidoreductase (5-Hydroxylating) | proton + o2 + 2-oxoglutarate + peptidyl-l-lysine → h2o + co2 + succinate + 5-Hydroxylysine | cytosol | - | Plod1 or Plod3 or Plod2 or Cercam | -
hydroxylysine kinase | gtp c10h12n5o14p3 + 5-Hydroxylysine → gdp c10h12n5o11p2 + 5-phosphonooxy-l-lysine | cytosol | 2.7.1.81 | Hykk | -
5-phosphonooxy-L-lysine phosphate-lyase | h2o + 5-phosphonooxy-l-lysine → ammonium + phosphate + l 2 aminoadipate 6 semialdehyde c6h11no3 | cytosol | 4, 4.2.3.134 | Phykpl | -
trimethyllysine dioxygenase | o2 + 2-oxoglutarate + n6,n6,n6-trimethyl-l-lysine → co2 + succinate + 3-hydroxy-n6,n6,n6-trimethyl-l-lysine | cytosol | 1.14.11.8 | Tmlhe | -
glycine hydroxymethyltransferase | proton + 3-hydroxy-n6,n6,n6-trimethyl-l-lysine → glycine + 4-trimethylammoniobutanal | cytosol | 4.1.2.- | Shmt1 | -
4-trimethylaminobutyraldehyde dehydrogenase | h2o + nicotinamide adenine dinucleotide + 4-trimethylammoniobutanal → 2 proton + nicotinamide adenine dinucleotide - reduced + 4-trimethylammoniobutanoate | cytosol | 1.2.1.47 | Aldh9a1 | -
HMR 6975 | s-adenosyl-l-methionine + peptidyl-l-lysine → s-adenosyl-l-homocysteine + protein n6-methyl-l-lysine | cytosol | - | Kmt2e or Kmt2c or Setd1a or Suv39h1 or Dot1l or Kmt2b or Nsd2 or Kmt5b or Ash1l or Kmt2a or Kmt5c or Setdb2 or Setd1b or Setdb1 or Setd7 or Nsd3 or Suv39h2 or Nsd1 or Kmt2d or Ehmt1 or Setd2 or Kmt5a or Smyd3 or Ehmt2 | -
S-Adenosyl-L-Methionine:Cytochrome-C-L-Lysine N6-Methyltransferase | s-adenosyl-l-methionine + protein n6-methyl-l-lysine → s-adenosyl-l-homocysteine + protein n6,n6-dimethyl-l-lysine | cytosol | - | Kmt2e or Kmt2c or Setd1a or Suv39h1 or Dot1l or Kmt2b or Nsd2 or Kmt5b or Ash1l or Kmt2a or Kmt5c or Setdb2 or Setd1b or Setdb1 or Setd7 or Nsd3 or Suv39h2 or Nsd1 or Kmt2d or Ehmt1 or Setd2 or Kmt5a or Smyd3 or Ehmt2 | -
S-Adenosyl-L-Methionine:Cytochrome-C-L-Lysine N6-Methyltransferase | s-adenosyl-l-methionine + protein n6,n6-dimethyl-l-lysine → s-adenosyl-l-homocysteine + protein n6,n6,n6-trimethyl-l-lysine | cytosol | - | Kmt2e or Kmt2c or Setd1a or Suv39h1 or Dot1l or Kmt2b or Nsd2 or Kmt5b or Ash1l or Kmt2a or Kmt5c or Setdb2 or Setd1b or Setdb1 or Setd7 or Nsd3 or Suv39h2 or Nsd1 or Kmt2d or Ehmt1 or Setd2 or Kmt5a or Smyd3 or Ehmt2 | -
Signal Peptidase I | h2o + protein n6,n6,n6-trimethyl-l-lysine → proton + n6,n6,n6-trimethyl-l-lysine | cytosol | - | Spcs1 or Spcs2 or LOC100766720 or Sec11a or Sec11c | -
saccharopine dehydrogenase (NADP, L-lysine forming), mitochondrial | proton + 2-oxoglutarate + nicotinamide adenine dinucleotide phosphate - reduced + l-lysinium(1+) → h2o + nicotinamide adenine dinucleotide phosphate + l-saccharopinate(1-) | mitochondrion | 1.5.1.8 | Aass | -
saccharopine dehydrogenase (NAD, L-glutamate forming), mitochondrial | h2o + nicotinamide adenine dinucleotide phosphate + l-saccharopinate(1-) → proton + l-glutamate(1-) + nicotinamide adenine dinucleotide phosphate - reduced + l 2 aminoadipate 6 semialdehyde c6h11no3 | mitochondrion | 1.5.1.10, 1.5.1.9 | Sccpdh or Aass | -

Genes: Aldh7a1, Slc25a21, Ogdh, Dlst, Dld, Ogdhl, Dhtkd1, Phykpl, Bbox1, Shmt1, Kmt2e, Kmt2c, Setd1a, Suv39h1, Dot1l, Kmt2b, Nsd2, Kmt5b, Ash1l, Kmt2a, Kmt5c, Setdb2, Setd1b, Setdb1, Setd7, Nsd3, Suv39h2, Nsd1, Kmt2d, Ehmt1, Setd2, Kmt5a, Smyd3, Ehmt2, Spcs1, Spcs2, LOC100766720, Sec11a, Sec11c, Plod1, Plod3, Plod2, Cercam, Hykk, Aadat, Sccpdh, Aass, Aldh9a1, Tmlhe